One subsystem of Lactobacillus kunkeei strain LAni (Tjmoutinho/Lactobacillus), a genome-scale metabolic model of Apilactobacillus kunkeei: 4 reactions and 4 genes.
The model file names no subsystems; reactions are grouped by the subsystem or pathway that their identifiers have in BiGG, VMH, KEGG or MetaCyc, so a group may be only a fragment of its pathway.

- Palmitoyl-CoA + Retinol <=> CoA + Retinol palmitate in the cytosol. Palmitoyl-CoA:retinol O-acyltransferase (EC 2.3.1.76), encoded by 148814_._11_._peg_._382.
- Retinol + Acyl-CoA <=> CoA + H+ + Retinyl ester in the cytosol. Acyl-CoA:retinol O-acyltransferase (EC 2.3.1.76), encoded by 148814_._11_._peg_._382.
- NAD + Retinol <=> NADH + H+ + Retinal in the cytosol. Retinol:NAD+ oxidoreductase (EC 1.1.1.1, 1.1.1.105), encoded by 148814_._11_._peg_._124 or 148814_._11_._peg_._1277 or 148814_._11_._peg_._989.
- Palmitoyl-CoA + 11-cis-Retinol <=> CoA + 11-cis-Retinyl palmitate in the cytosol. Palmitoyl-CoA:retinol O-acyltransferase (EC 2.3.1.76), encoded by 148814_._11_._peg_._382.

Genes: 148814_._11_._peg_._382, 148814_._11_._peg_._124, 148814_._11_._peg_._1277, 148814_._11_._peg_._989

Subsystem: Retinol metabolism